One subsystem of EcuniculiEC2 (maureencarey/paradigm), a genome-scale metabolic model of an organism or community that the file does not name: 17 reactions and 6 genes.
The model file names no subsystems; reactions are grouped by the subsystem or pathway that their identifiers have in BiGG, VMH, KEGG or MetaCyc, so a group may be only a fragment of its pathway.

- ATP + D-Glycero-D-manno-heptose 1-phosphate + H+ → ADP-D-glycero-D-manno-heptose + Diphosphate in the cytoplasm. D-glycero-D-manno-hepose 1-phosphate adenyltransferase (EC 2.7.7.70), encoded by AEWQ_110860-t26_1-p1.
- ATP + D-Glycero-D-manno-heptose 7-phosphate → ADP + D-Glycero-D-manno-heptose 1,7-bisphosphate + H+ in the cytoplasm. D-glycero-D-manno-heptose 7-phosphate kinase, encoded by AEWQ_110860-t26_1-p1.
- ATP [cytoplasm] + H2O [cytoplasm] + Heptosyl-glucosyl-heptosyl-heptosyl-kdo2-lipidA [cytoplasm] → ADP [cytoplasm] + H+ [cytoplasm] + Heptosyl-glucosyl-heptosyl-heptosyl-kdo2-lipidA [periplasm] + Phosphate [cytoplasm]. Geobacter metallireucens modelified lipid A transport via ABC system (periplasm), encoded by AEWQ_030150-t26_1-p1.
- ATP [cytoplasm] + H2O [cytoplasm] + Heptosyl-glucosyl-heptosyl-heptosyl-kdo2-lipidA (glucosediamine) [cytoplasm] → ADP [cytoplasm] + H+ [cytoplasm] + Heptosyl-glucosyl-heptosyl-heptosyl-kdo2-lipidA (glucosediamine) [periplasm] + Phosphate [cytoplasm]. Geobacter metallireucens modelified lipid A transport via ABC system (periplasm), encoded by AEWQ_030150-t26_1-p1.
- ATP [cytoplasm] + H2O [cytoplasm] + KDO(2)-lipid IV(A) [extracellular] → ADP [cytoplasm] + H+ [cytoplasm] + KDO(2)-lipid IV(A) [cytoplasm] + Phosphate [cytoplasm]. KDO(2)-lipid IV A transport via ABC system (periplasm to extracellular), encoded by AEWQ_080060-t26_1-p1 or AEWQ_101460-t26_1-p1.
- ATP [cytoplasm] + H2O [cytoplasm] + (O16 antigen)x4 core oligosaccharide lipid A [extracellular] → ADP [cytoplasm] + H+ [cytoplasm] + (O16 antigen)x4 core oligosaccharide lipid A [extracellular] + Phosphate [cytoplasm]. O16 antigen (x4) core oligosaccharide lipid A transport via ABC system (periplasm to extracellular), encoded by AEWQ_080060-t26_1-p1 or AEWQ_101460-t26_1-p1.
- ATP [cytoplasm] + Core oligosaccharide lipid A diphosphate [extracellular] + H2O [cytoplasm] → ADP [cytoplasm] + Core oligosaccharide lipid A diphosphate [extracellular] + H+ [cytoplasm] + Phosphate [cytoplasm]. Core oligosaccharide lipid A diphosphate transport via ABC system (periplasm to extracellular), encoded by AEWQ_080060-t26_1-p1 or AEWQ_101460-t26_1-p1.
- 4-Amino-4-deoxy-L-arabinose modified core oligosaccharide lipid A [extracellular] + ATP [cytoplasm] + H2O [cytoplasm] → 4-Amino-4-deoxy-L-arabinose modified core oligosaccharide lipid A [extracellular] + ADP [cytoplasm] + H+ [cytoplasm] + Phosphate [cytoplasm]. Arabinose modified core oligosaccharide lipid A transport via ABC system (periplasm to extracellular), encoded by AEWQ_080060-t26_1-p1 or AEWQ_101460-t26_1-p1.
- ATP [cytoplasm] + (enterobacterial common antigen)x4 core oligosaccharide lipid A [extracellular] + H2O [cytoplasm] → ADP [cytoplasm] + (enterobacterial common antigen)x4 core oligosaccharide lipid A [extracellular] + H+ [cytoplasm] + Phosphate [cytoplasm]. Enterobacterial common antigen (x4) core oligosaccharide lipid A transport via ABC system (periplasm to extracellular), encoded by AEWQ_080060-t26_1-p1 or AEWQ_101460-t26_1-p1.
- Periplasmic lipid A binding protein [periplasm] + 1' Phosphoethanolamin lipidIVa [extracellular] → 1' Phosphoethanolamin lipidIVa [periplasm]. Phosphoethanolamine lipid IVa transport via vector periplasm to extracellular, encoded by AEWQ_080060-t26_1-p1 or AEWQ_101460-t26_1-p1.
- ATP [cytoplasm] + Phosphoethanolamine KDO(2)-lipid (A) [extracellular] + H2O [cytoplasm] → ADP [cytoplasm] + Phosphoethanolamine KDO(2)-lipid (A) [extracellular] + H+ [cytoplasm] + Phosphate [cytoplasm]. Phosphoethanolamine lipid A transport via ABC system (periplasm to extracellular), encoded by AEWQ_080060-t26_1-p1 or AEWQ_101460-t26_1-p1.
- ATP [cytoplasm] + H2O [cytoplasm] + Cold adapted KDO(2)-lipid (A) [extracellular] → ADP [cytoplasm] + H+ [cytoplasm] + Cold adapted KDO(2)-lipid (A) [cytoplasm] + Phosphate [cytoplasm]. Cold lipid A transport via ABC system (periplasm to extracellular), encoded by AEWQ_080060-t26_1-p1 or AEWQ_101460-t26_1-p1.
- ATP [cytoplasm] + H2O [cytoplasm] + Cold adapted KDO(2)-lipid (A) [cytoplasm] → ADP [cytoplasm] + H+ [cytoplasm] + Cold adapted KDO(2)-lipid (A) [extracellular] + Phosphate [cytoplasm]. Lipid (cold) A transport via ABC system (periplasm), encoded by AEWQ_101160-t26_1-p1 or AEWQ_111190-t26_1-p1.
- ATP [cytoplasm] + H2O [cytoplasm] + KDO(2)-lipid (A) [extracellular] → ADP [cytoplasm] + H+ [cytoplasm] + KDO(2)-lipid (A) [cytoplasm] + Phosphate [cytoplasm]. Lipid A transport via ABC system (periplasm to extracellular), encoded by AEWQ_080060-t26_1-p1 or AEWQ_101460-t26_1-p1.
- ATP [cytoplasm] + H2O [cytoplasm] + KDO(2)-lipid (A) [cytoplasm] → ADP [cytoplasm] + H+ [cytoplasm] + KDO(2)-lipid (A) [extracellular] + Phosphate [cytoplasm]. Lipid A transport via ABC system (periplasm), encoded by AEWQ_030150-t26_1-p1 or AEWQ_101160-t26_1-p1 or AEWQ_111190-t26_1-p1.
- ATP [cytoplasm] + Core oligosaccharide lipid A [cytoplasm] + H2O [cytoplasm] → ADP [cytoplasm] + Core oligosaccharide lipid A [extracellular] + H+ [cytoplasm] + Phosphate [cytoplasm]. Core oligosaccharide lipid A transport via ABC system (periplasm), encoded by AEWQ_101160-t26_1-p1 or AEWQ_111190-t26_1-p1.
- ATP [cytoplasm] + Core oligosaccharide lipid A [extracellular] + H2O [cytoplasm] → ADP [cytoplasm] + Core oligosaccharide lipid A [cytoplasm] + H+ [cytoplasm] + Phosphate [cytoplasm]. Core oligosaccharide lipid A transport via ABC system (periplasm to extracellular), encoded by AEWQ_080060-t26_1-p1 or AEWQ_101460-t26_1-p1.

Subsystem: Lipopolysaccharide Biosynthesis / Recycling